One subsystem of Path2Models BMID000000140529, a genome-scale metabolic model of Nitrosomonas sp. AL212: 11 reactions and 13 genes.
The model assigns no subsystems; reactions are grouped by the KEGG pathway of their KEGG reaction, so a group may be only a fragment of its pathway. Arrows are two-way because the pipeline did not curate directions.

1. glycine oxidase, EC 1.4.3.19
   2-iminoacetate <-> glycine  (intracellular)
   Genes: NAL212_2901

2. L-cysteine:[ThiI] sulfurtransferase, EC 2.8.1.7
   L-cysteine zwitterion + [Enzyme]-cysteine <-> L-alanine zwitterion + [Enzyme]-S-sulfanylcysteine  (intracellular)
   Genes: NAL212_2420 or NAL212_2880

3. ATP:4-amino-2-methyl-5-phosphomethylpyrimidine phosphotransferase, EC 2.7.4.7
   2-Methyl-4-amino-5-hydroxymethylpyrimidine diphosphate + ADP <-> ATP + 4-amino-2-methyl-5-phosphonatomethylpyrimidine(2-)  (intracellular)
   Genes: NAL212_0553 or MetaCyc_GHZ8_391_MONOMER

4. ATP:4-amino-5-hydroxymethyl-2-methylpyrimidine 5-phosphotransferase, EC 2.7.1.49
   H(+) + ADP + 4-amino-2-methyl-5-phosphonatomethylpyrimidine(2-) <-> ATP + 4-amino-5-hydroxymethyl-2-methylpyrimidine  (intracellular)
   Genes: NAL212_0553 or MetaCyc_GHZ8_391_MONOMER

5. R03472
   4-amino-5-hydroxymethyl-2-methylpyrimidine <-> 5-amino-1-(5-phosphonato-D-ribosyl)imidazol-3-ium  (intracellular)
   Genes: NAL212_3188

6. 2-methyl-4-amino-5-hydroxymethylpyrimidine-diphosphate:4-methyl-5-(2-phosphoethyl)-thiazole 2-methyl-4-aminopyridine-5-methenyltransferase, EC 2.5.1.3
   H(+) + 2-Methyl-4-amino-5-hydroxymethylpyrimidine diphosphate + 4-methyl-5-(2-phosphonatooxyethyl)thiazole(2-) <-> diphosphate(3-) + thiamine(1+) monophosphate(2-)  (intracellular)
   Genes: NAL212_0554 or MetaCyc_GHZ8_392_MONOMER or MetaCyc_GHZ8_2581_MONOMER

7. ATP:thiamin-phosphate phosphotransferase, EC 2.7.4.16
   ATP + thiamine(1+) monophosphate(2-) <-> ADP + Thiamine diphosphate  (intracellular)
   Genes: NAL212_0466 or MetaCyc_GHZ8_304_MONOMER

8. Thiamin diphosphate phosphohydrolase, EC 3.6.1.15
   H2O + Thiamine diphosphate <-> H(+) + thiamine(1+) monophosphate(2-) + phosphate  (intracellular)
   Genes: NAL212_0466

9. 1-Deoxy-D-xylulose-5-phosphate pyruvate-lyase (carboxylating), EC 2.2.1.7
   H(+) + pyruvate + D-glyceraldehyde 3-phosphate <-> CO(2) + 1-deoxy-D-xylulose 5-phosphate(2-)  (intracellular)
   Genes: NAL212_2663 or MetaCyc_GHZ8_2539_MONOMER

10. ATP:4-methyl-5-(2-hydroxyethyl)-thiazole 2-phosphotransferase, EC 2.7.1.50
   H(+) + ADP + 4-methyl-5-(2-phosphonatooxyethyl)thiazole(2-) <-> ATP + 5-(2-hydroxyethyl)-4-methylthiazole  (intracellular)
   Genes: MetaCyc_GHZ8_392_MONOMER

11. 2-(2-carboxy-4-methylthiazol-5-yl)ethyl phosphate isomerase, EC 5.3.99.10
   2-(2-carboxy-4-methylthiazol-5-yl)ethyl phosphate <-> (R,Z)- 2-(2-carboxy-4-methylthiazol-5(2H)-ylidene)ethyl phosphate  (intracellular)

Subsystem: Thiamine metabolism